One subsystem of synechococcus_standard_minmedia (Robaina/cgem_galapagos), a genome-scale metabolic model of Synechococcus elongatus PCC 7942 = FACHB-805: 3 reactions and 1 gene.
The model file names no subsystems; reactions are grouped by the subsystem or pathway that their identifiers have in BiGG, VMH, KEGG or MetaCyc, so a group may be only a fragment of its pathway.

- 7-aminomethyl-7-deazaguanine [cytosol] => 7-aminomethyl-7-deazaguaninyl tRNA [a]. Querine tRNA-ribosyltransferase, encoded by None [Synpcc7942_0455].
- S-Adenosyl-L-methionine [cytosol] + 7-aminomethyl-7-deazaguaninyl tRNA [a] => Adenine [cytosol] + epoxyquenosine34 tRNA [cytosol] + H+ [cytosol] + L-Methionine [cytosol]. S-adenosylmethionine:tRNA ribosyltransferase-isomerase, encoded by None [Synpcc7942_2348].
- epoxyquenosine34 tRNA + H+ + NADPH => H2O + NADP+ + quenosine34 tRNA in the cytosol. Epoxyqueuosine reductase, encoded by None [Synpcc7942_0530].

Subsystem: tRNA modification: queuosine